# Biotin metabolism - Acinetobacter sp. A1-4-2
KEGG pathway acaz00780
Organism: Acinetobacter sp. A1-4-2 (Prokaryotes > Bacteria > other Gammaproteobacteria > Acinetobacter)
Derived from the reference map by orthology, which does not show that the pathway is active here.
Only part of this genome's gene assignments is listed here.
Class: Metabolism > Metabolism of cofactors and vitamins

[Biotin biosynthesis, pimeloyl-ACP/CoA => biotin (module M00123, partly present)]
1) Pimeloyl-[acyl-carrier protein] => 8-Amino-7-oxononanoate. Reaction R10124.
2) New starting compound: Pimeloyl-CoA => 8-Amino-7-oxononanoate. Reaction R03210.
3) 8-Amino-7-oxononanoate => 7,8-Diaminononanoate. S-Adenosyl-L-methionine + 8-Amino-7-oxononanoate <=> S-Adenosyl-4-methylthio-2-oxobutanoate + 7,8-Diaminononanoate (R03231, EC 2.6.1.62). Catalysed by adenosylmethionine---8-amino-7-oxononanoate aminotransferase: bioA (ABJ384_03265).
4) 7,8-Diaminononanoate => Dethiobiotin. ATP + 7,8-Diaminononanoate + CO2 <=> ADP + Orthophosphate + Dethiobiotin (R03182, EC 6.3.3.3). Catalysed by dethiobiotin synthetase: bioD (ABJ384_03280).
5) Dethiobiotin => Biotin. Dethiobiotin + Sulfur donor + 2 S-Adenosyl-L-methionine + 2 e- + 2 H+ <=> Biotin + 2 L-Methionine + 2 5'-Deoxyadenosine (R01078, EC 2.8.1.6). Catalysed by biotin synthase: bioB (ABJ384_05990).

[Further reactions]
- Malonyl-[acyl-carrier protein] => Malonyl-[acp] methyl ester. S-Adenosyl-L-methionine + Malonyl-[acyl-carrier protein] <=> S-Adenosyl-L-homocysteine + Malonyl-[acp] methyl ester (R09543, EC 2.1.1.197). Catalysed by malonyl-CoA O-methyltransferase: bioC (ABJ384_03275).
- 8-Amino-7-(carboxyamino)nonanoate => Dethiobiotin. 8-Amino-7-(carboxyamino)nonanoate + ATP <=> Dethiobiotin + ADP + Orthophosphate (R12934, EC 6.3.3.3). Catalysed by dethiobiotin synthetase: bioD.

[Modules complete in this genome]
- Pimeloyl-ACP biosynthesis, BioC-BioH pathway, malonyl-ACP => pimeloyl-ACP (M00572)
